L-methionine biosynthesis II (plants) in an organism or community that the file does not name
Subsystem of C_beijerinckii_791 (DriesClose/Validation-PaRMMoSaHN), a genome-scale metabolic model of an organism or community that the file does not name. It holds 19 reactions and 9 genes.

1. ATP:L-homoserine O-phosphotransferase, EC 2.7.1.39
   ATP + L-Homoserine → H+ + ADP + O-Phospho-L-homoserine  (cytosol)
   Genes: HFBJIN_07225
   KEGG R01771; MetaNetX MNXR100737

2. O-phosphorylhomoserine:selenocysteine Se-(3-amino-3-carboxypropyl)transferase, EC 2.5.1.48
   O-Phospho-L-homoserine + Selenocysteine → Phosphate + Selenocystathionine  (cytosol)
   Genes: HFBJIN_01355 or HFBJIN_01360 or HFBJIN_03310 or HFBJIN_03375 or HFBJIN_03410 or HFBJIN_04290 or HFBJIN_18215

3. Selenocystathionine L-homocysteine-lyase (deaminating), EC 4.4.1.13, 4.4.1.6, 4.4.1.8
   H2O + Selenocystathionine → Pyruvate + NH3 + Selenohomocysteine  (cytosol)
   Genes: HFBJIN_01355 or HFBJIN_01360 or HFBJIN_03310 or HFBJIN_03410 or HFBJIN_04290
   KEGG R04941; MetaNetX MNXR104316

4. L-Cystine L-Cysteine-lyase (deaminating), EC 4.4.1.1, 4.2.1.15
   H2O + L-Cystine ⇌ Pyruvate + NH3 + Thiocysteine  (cytosol)
   Genes: HFBJIN_01355 or HFBJIN_01360 or HFBJIN_03310 or HFBJIN_03375 or HFBJIN_03410 or HFBJIN_04290 or HFBJIN_18215
   KEGG R02408; MetaNetX MNXR96943

5. 5-methyltetrahydropteroyltri-L-glutamate:L-selenohomocysteine Se-methyltransferase, EC 2.1.1.13
   5-Methyltetrahydropteroyltri-L-glutamate + Selenohomocysteine ⇌ Tetrahydropteroyltri-L-glutamate + Selenomethionine  (cytosol)
   Genes: HFBJIN_16100

6. O-Acetylhomoserine succinate-lyase (adding cysteine), EC 2.5.1.48
   Selenocysteine + O-Acetylhomoserine ⇌ H+ + Acetate + Selenocystathionine  (cytosol)
   Genes: HFBJIN_01355 or HFBJIN_01360 or HFBJIN_03310 or HFBJIN_03375 or HFBJIN_03410 or HFBJIN_04290 or HFBJIN_18215

7. O-Acetyl-L-homoserine succinate-lyase (adding cysteine), EC 2.5.1.48
   O-Acetyl-L-homoserine + L-Cysteine ⇌ H+ + Acetate + Cystathionine  (cytosol)
   Genes: HFBJIN_01355 or HFBJIN_01360 or HFBJIN_03310 or HFBJIN_03375 or HFBJIN_03410 or HFBJIN_04290 or HFBJIN_18215

8. Cystathionine L-homocysteine-lyase (deaminating), EC 4.4.1.13, 4.4.1.6, 4.4.1.8
   H2O + Cystathionine → Pyruvate + NH3 + Homocysteine  (cytosol)
   Genes: HFBJIN_01355 or HFBJIN_01360 or HFBJIN_03310 or HFBJIN_03410 or HFBJIN_04290

9. 5-Methyltetrahydropteroyltri-L-glutamate:L-homocysteine S-methyltransferase, EC 2.1.1.14
   Homocysteine + 5-Methyltetrahydropteroyltri-L-glutamate → L-Methionine + Tetrahydropteroyltri-L-glutamate  (cytosol)
   KEGG R04405; MetaNetX MNXR101555

10. O4-succinyl-L-homoserine:hydrogen sulfide S-(3-amino-3-carboxypropyl)transferase, EC 2.5.1.48
   H2S + O-Succinyl-L-homoserine ⇌ Succinate + Homocysteine  (cytosol)
   Genes: HFBJIN_01355 or HFBJIN_01360 or HFBJIN_03310 or HFBJIN_03375 or HFBJIN_03410 or HFBJIN_04290 or HFBJIN_18215
   KEGG R01288; MetaNetX MNXR104382

11. O-Succinyl-L-homoserine succinate-lyase (adding cysteine), EC 2.5.1.48
   H+ + Succinate + Cystathionine ⇌ L-Cysteine + O-Succinyl-L-homoserine  (cytosol)
   Genes: HFBJIN_01355 or HFBJIN_01360 or HFBJIN_03310 or HFBJIN_03375 or HFBJIN_03410 or HFBJIN_04290 or HFBJIN_18215
   KEGG R02508; MetaNetX MNXR107552

12. L-Cysteine hydrogen-sulfide-lyase (deaminating; pyruvate-forming), EC 4.4.1.1, 4.2.1.15
   H2O + L-Cysteine → H+ + Pyruvate + NH3 + H2S  (cytosol)
   Genes: HFBJIN_01355 or HFBJIN_01360 or HFBJIN_03310 or HFBJIN_03375 or HFBJIN_03410 or HFBJIN_04290 or HFBJIN_18215
   KEGG R00782; MetaNetX MNXR96994

13. O-Succinyl-L-homoserine succinate-lyase (adding cysteine), EC 2.5.1.48
   L-Cysteine + O-Succinyl-L-homoserine ⇌ H+ + Succinate + (2R)-2-azaniumyl-4-{[(2R)-2-azaniumyl-2-carboxylatoethyl]sulfanyl}butanoate  (cytosol)
   Genes: HFBJIN_01355 or HFBJIN_01360 or HFBJIN_03310 or HFBJIN_03375 or HFBJIN_03410 or HFBJIN_04290 or HFBJIN_18215

14. O4-succinyl-L-homoserine:L-selenocysteine Se-(3-amino-3-carboxypropyl)transferase, EC 2.5.1.48
   Selenocysteine + O-Succinylhomoserine ⇌ H+ + Succinate + Selenocystathionine  (cytosol)
   Genes: HFBJIN_01355 or HFBJIN_01360 or HFBJIN_03310 or HFBJIN_03375 or HFBJIN_03410 or HFBJIN_04290 or HFBJIN_18215

15. O-phosphorylhomoserine:selenocysteine Se-(3-amino-3-carboxypropyl)transferase, EC 2.5.1.48
   Selenocysteine + O-Phosphorylhomoserine ⇌ Phosphate + H+ + Selenocystathionine  (cytosol)
   Genes: HFBJIN_01355 or HFBJIN_01360 or HFBJIN_03310 or HFBJIN_03375 or HFBJIN_03410 or HFBJIN_04290 or HFBJIN_18215
   KEGG R04944; MetaNetX MNXR109239

16. L-cystathionine L-homocysteine-lyase (deaminating; pyruvate-forming), EC 4.4.1.13, 4.4.1.6, 4.4.1.8
   H2O + (2R)-2-azaniumyl-4-{[(2R)-2-azaniumyl-2-carboxylatoethyl]sulfanyl}butanoate → Pyruvate + NH3 + Homocysteine  (cytosol)
   Genes: HFBJIN_01355 or HFBJIN_01360 or HFBJIN_03310 or HFBJIN_03410 or HFBJIN_04290

17. O-succinylhomoserine lyase (methanethiol), EC 2.5.1.48
   MTTL + O-Succinyl-L-homoserine → H+ + L-Methionine + Succinate  (cytosol)
   Genes: HFBJIN_01355 or HFBJIN_01360 or HFBJIN_03310 or HFBJIN_03375 or HFBJIN_03410 or HFBJIN_04290 or HFBJIN_18215

18. S-Alkyl-L-cysteine alkylthiol-lyase (deaminating), EC 4.4.1.13, 4.4.1.6, 4.4.1.8
   H2O + H+ + S-Alkyl-L-cysteine → Pyruvate + NH3 + Alkyl thiol  (cytosol)
   Genes: HFBJIN_01355 or HFBJIN_01360 or HFBJIN_03310 or HFBJIN_03410 or HFBJIN_04290
   KEGG R02953; MetaNetX MNXR107849

19. RS-CH2-CH(NH3+)COO- thiol-lyase (deaminating), EC 4.4.1.13, 4.4.1.6, 4.4.1.8
   H2O + H+ + S-Aryl-L-cysteine → Pyruvate + NH3 + RSH  (cytosol)
   Genes: HFBJIN_01355 or HFBJIN_01360 or HFBJIN_03310 or HFBJIN_03410 or HFBJIN_04290
   KEGG R03528; MetaNetX MNXR108231